Pathway: Biosynthesis of cofactors - Limnospira indica
KEGG pathway lix01240
Organism: Limnospira indica (Prokaryotes > Bacteria > Cyanobacteriota > Limnospira)
The steps and any description are KEGG's general ones. This genome's genes are matched to them by orthology.
Only part of this genome's gene assignments is listed here.
Class: Pathway map

## Heme biosynthesis, plants and bacteria, glutamate => heme (module M00121, complete in this genome)
(1) L-Glutamate => L-Glutamyl-tRNA(Glu). Reaction R05578.
(2) L-Glutamyl-tRNA(Glu) => (S)-4-Amino-5-oxopentanoate. Reaction R04109.
(3) (S)-4-Amino-5-oxopentanoate => 5-Aminolevulinate. 5-Aminolevulinate <=> (S)-4-Amino-5-oxopentanoate (R02272, EC 5.4.3.8). Catalysed by glutamate-1-semialdehyde 2,1-aminomutase: hemL (H2674_10815).
(4) 5-Aminolevulinate => Porphobilinogen. 2 5-Aminolevulinate <=> Porphobilinogen + 2 H2O (R00036, EC 4.2.1.24). Catalysed by porphobilinogen synthase: hemB (H2674_06200).
(5) Porphobilinogen => Hydroxymethylbilane. 4 Porphobilinogen + H2O <=> Hydroxymethylbilane + 4 Ammonia (R00084, EC 2.5.1.61). Catalysed by hydroxymethylbilane synthase: hemC (H2674_21260).
(6) Hydroxymethylbilane => Uroporphyrinogen III. Hydroxymethylbilane <=> Uroporphyrinogen III + H2O (R03165, EC 4.2.1.75). Catalysed by uroporphyrinogen III methyltransferase / synthase: cobA (H2674_21115).
(7) Uroporphyrinogen III => Coproporphyrinogen III. Reaction R03197.
(8) Coproporphyrinogen III => Protoporphyrinogen IX. Coproporphyrinogen III + Oxygen <=> Protoporphyrinogen IX + 2 CO2 + 2 H2O (R03220, EC 1.3.3.3). Catalysed by coproporphyrinogen III oxidase: hemF (H2674_07370).
(9) Protoporphyrinogen IX => Protoporphyrin. Protoporphyrinogen IX + 3 Oxygen <=> Protoporphyrin + 3 Hydrogen peroxide (R03222, EC 1.3.3.4). Catalysed by protoporphyrinogen/coproporphyrinogen III oxidase: hemG (H2674_00715).
(10) Protoporphyrin => Heme. Reaction R00310.

## Adenine ribonucleotide biosynthesis, IMP => ADP,ATP (module M00049, complete in this genome)
(1) IMP => N6-(1,2-Dicarboxyethyl)-AMP. Reaction R01135.
(2) N6-(1,2-Dicarboxyethyl)-AMP => AMP. Reaction R01083.
(3) AMP => ADP. ATP + AMP <=> 2 ADP (R00127, EC 2.7.4.3). Catalysed by adenylate kinase: H2674_04700.
(4) ADP => ATP. ATP + NDP <=> ADP + Nucleoside triphosphate (R00331, EC 2.7.4.6). Catalysed by nucleoside-diphosphate kinase: ndk (H2674_26710).

## Cobalamin biosynthesis, cobyrinate a,c-diamide => cobalamin (module M00122, partly present)
(1) Cob(II)yrinate a,c diamide => Adenosyl cobyrinate a,c diamide. 2 ATP + 2 Cob(II)yrinate a,c diamide + [Reduced NADPH---hemoprotein reductase] <=> 2 Triphosphate + 2 Adenosyl cobyrinate a,c diamide + [Oxidized NADPH---hemoprotein reductase] (R12184, EC 2.5.1.17). Catalysed by cob(I)alamin adenosyltransferase: cobO (H2674_06095).
(2) Adenosyl cobyrinate a,c diamide => Adenosyl cobyrinate hexaamide. Adenosyl cobyrinate a,c diamide + 4 L-Glutamine + 4 ATP + 4 H2O <=> Adenosyl cobyrinate hexaamide + 4 L-Glutamate + 4 Orthophosphate + 4 ADP (R05225, EC 6.3.5.10). Catalysed by adenosylcobyric acid synthase: cobQ (H2674_03810).
(3) Adenosyl cobyrinate hexaamide => Adenosyl cobinamide. Reaction R07302.
(4) Adenosyl cobinamide => Adenosyl cobinamide phosphate. Adenosyl cobinamide + ATP <=> Adenosyl cobinamide phosphate + ADP (R05221, EC 2.7.1.156). Catalysed by adenosylcobinamide kinase / adenosylcobinamide-phosphate guanylyltransferase: cobU (H2674_15645). Alternatively: Adenosyl cobinamide + GTP <=> Adenosyl cobinamide phosphate + GDP (R06558, EC 2.7.1.156). Catalysed by adenosylcobinamide kinase / adenosylcobinamide-phosphate guanylyltransferase: cobU.
(5) Adenosyl cobinamide phosphate => Adenosine-GDP-cobinamide. Adenosyl cobinamide phosphate + GTP <=> Adenosine-GDP-cobinamide + Diphosphate (R05222, EC 2.7.7.62). Catalysed by adenosylcobinamide kinase / adenosylcobinamide-phosphate guanylyltransferase: cobU.
(6) New starting compound: Dimethylbenzimidazole => N1-(5-Phospho-alpha-D-ribosyl)-5,6-dimethylbenzimidazole. Reaction R04148.
(7) N1-(5-Phospho-alpha-D-ribosyl)-5,6-dimethylbenzimidazole => alpha-Ribazole. Reaction R04594.
(8) Adenosine-GDP-cobinamide + alpha-Ribazole => Cobamide coenzyme. Cobamide coenzyme + GMP <=> Adenosine-GDP-cobinamide + alpha-Ribazole (R05223, EC 2.7.8.26). Catalysed by adenosylcobinamide-GDP ribazoletransferase: H2674_01445.

## Pimeloyl-ACP biosynthesis, BioC-BioH pathway, malonyl-ACP => pimeloyl-ACP (module M00572, partly present)
(1) Malonyl-[acyl-carrier protein] => Malonyl-[acp] methyl ester. Reaction R09543.
(2) Malonyl-[acp] methyl ester => 3-Ketoglutaryl-[acp] methyl ester. Reaction R10115.
(3) 3-Ketoglutaryl-[acp] methyl ester => 3-Hydroxyglutaryl-[acp] methyl ester. 3-Ketoglutaryl-[acp] methyl ester + NADPH + H+ <=> 3-Hydroxyglutaryl-[acp] methyl ester + NADP+ (R10116, EC 1.1.1.100). Catalysed by 3-oxoacyl-[acyl-carrier protein] reductase: fabG (H2674_11755).
(4) 3-Hydroxyglutaryl-[acp] methyl ester => Enoylglutaryl-[acp] methyl ester. 3-Hydroxyglutaryl-[acp] methyl ester <=> Enoylglutaryl-[acp] methyl ester + H2O (R10117, EC 4.2.1.59). Catalysed by 3-hydroxyacyl-[acyl-carrier-protein] dehydratase: fabZ (H2674_19830).
(5) Enoylglutaryl-[acp] methyl ester => Glutaryl-[acp] methyl ester. Enoylglutaryl-[acp] methyl ester + NADPH + H+ <=> Glutaryl-[acp] methyl ester + NADP+ (R10118, EC 1.3.1.10). Catalysed by enoyl-[acyl-carrier protein] reductase I: fabI (H2674_14230).
(6) Glutaryl-[acp] methyl ester => 3-Ketopimeloyl-[acp] methyl ester. Reaction R10119.
(7) 3-Ketopimeloyl-[acp] methyl ester => 3-Hydroxypimeloyl-[acp] methyl ester. 3-Ketopimeloyl-[acp] methyl ester + NADPH + H+ <=> 3-Hydroxypimeloyl-[acp] methyl ester + NADP+ (R10120, EC 1.1.1.100). Catalysed by 3-oxoacyl-[acyl-carrier protein] reductase: fabG.
(8) 3-Hydroxypimeloyl-[acp] methyl ester => Enoylpimeloyl-[acp] methyl ester. 3-Hydroxypimeloyl-[acp] methyl ester <=> Enoylpimeloyl-[acp] methyl ester + H2O (R10121, EC 4.2.1.59). Catalysed by 3-hydroxyacyl-[acyl-carrier-protein] dehydratase: fabZ.
(9) Enoylpimeloyl-[acp] methyl ester => Pimeloyl-[acyl-carrier protein] methyl ester. Enoylpimeloyl-[acp] methyl ester + NADPH + H+ <=> Pimeloyl-[acyl-carrier protein] methyl ester + NADP+ (R10122, EC 1.3.1.10). Catalysed by enoyl-[acyl-carrier protein] reductase I: fabI.
(10) Pimeloyl-[acyl-carrier protein] methyl ester => Pimeloyl-[acyl-carrier protein]. Reaction R09725.

## Biotin biosynthesis, pimeloyl-ACP/CoA => biotin (module M00123, partly present)
(1) Pimeloyl-[acyl-carrier protein] => 8-Amino-7-oxononanoate. Pimeloyl-[acyl-carrier protein] + L-Alanine <=> 8-Amino-7-oxononanoate + Acyl-carrier protein + CO2 (R10124, EC 2.3.1.47). Catalysed by 8-amino-7-oxononanoate synthase: bioF (H2674_27405).
(2) New starting compound: Pimeloyl-CoA => 8-Amino-7-oxononanoate. Pimeloyl-CoA + L-Alanine <=> 8-Amino-7-oxononanoate + CoA + CO2 (R03210, EC 2.3.1.47). Catalysed by 8-amino-7-oxononanoate synthase: bioF.
(3) 8-Amino-7-oxononanoate => 7,8-Diaminononanoate. Reaction R03231.
(4) 7,8-Diaminononanoate => Dethiobiotin. ATP + 7,8-Diaminononanoate + CO2 <=> ADP + Orthophosphate + Dethiobiotin (R03182, EC 6.3.3.3). Catalysed by dethiobiotin synthetase: bioD (H2674_23535).
(5) Dethiobiotin => Biotin. Dethiobiotin + Sulfur donor + 2 S-Adenosyl-L-methionine + 2 e- + 2 H+ <=> Biotin + 2 L-Methionine + 2 5'-Deoxyadenosine (R01078, EC 2.8.1.6). Catalysed by biotin synthase: bioB (H2674_27060).

## NAD biosynthesis, aspartate => quinolinate => NAD (module M00115, partly present)
(1) L-Aspartate => Iminoaspartate. L-Aspartate + Oxygen <=> Iminoaspartate + Hydrogen peroxide (R00481, EC 1.4.3.16). Catalysed by L-aspartate oxidase: nadB (H2674_25945).
(2) Iminoaspartate => Quinolinate. Quinolinate + 2 H2O + Orthophosphate <=> Iminoaspartate + Glycerone phosphate (R04292, EC 2.5.1.72). Catalysed by quinolinate synthase: nadA (H2674_18690).
(3) Quinolinate => Nicotinate D-ribonucleotide. Nicotinate D-ribonucleotide + Diphosphate + CO2 <=> Quinolinate + 5-Phospho-alpha-D-ribose 1-diphosphate (R03348, EC 2.4.2.19). Catalysed by nicotinate-nucleotide pyrophosphorylase (carboxylating): H2674_03350.
(4) Nicotinate D-ribonucleotide => Deamino-NAD+. Reaction R03005.
(5) Deamino-NAD+ => NAD+. Reaction R00189 or R00257.

## Molybdenum cofactor biosynthesis, GTP => molybdenum cofactor (module M00880, partly present)
(1) GTP => (8S)-3',8-Cyclo-7,8-dihydroguanosine 5'-triphosphate. GTP + S-Adenosyl-L-methionine + Reduced acceptor <=> (8S)-3',8-Cyclo-7,8-dihydroguanosine 5'-triphosphate + 5'-Deoxyadenosine + L-Methionine + Acceptor (R09394, EC 4.1.99.22). Catalysed by GTP 3',8-cyclase: moaA (H2674_15345).
(2) (8S)-3',8-Cyclo-7,8-dihydroguanosine 5'-triphosphate => Precursor Z. (8S)-3',8-Cyclo-7,8-dihydroguanosine 5'-triphosphate + H2O <=> Precursor Z + Diphosphate (R11372, EC 4.6.1.17). Catalysed by cyclic pyranopterin monophosphate synthase: moaC (H2674_14445).
(3) Precursor Z => Molybdopterin. Precursor Z + 2 Thiocarboxy-[sulfur-carrier protein] <=> Molybdopterin + 2 Sulfur-carrier protein (R09395, EC 2.8.1.12). Catalysed by molybdopterin synthase catalytic subunit: H2674_15030.
(4) Molybdopterin => Adenylated molybdopterin. Reaction R09726.
(5) Adenylated molybdopterin => Molybdoenzyme molybdenum cofactor. Reaction R09735.

## Lipoic acid biosynthesis, plants and bacteria, octanoyl-ACP => dihydrolipoyl-E2/H (module M00881, partly present)
(1) Octanoyl-[acp] => [Lipoyl-carrier protein E2]-N6-octanoyl-L-lysine. Reaction R12427.
(2) [Lipoyl-carrier protein E2]-N6-octanoyl-L-lysine => Enzyme N6-(dihydrolipoyl)lysine. [Lipoyl-carrier protein E2]-N6-octanoyl-L-lysine + [Fe-S] cluster scaffold protein carrying a [4Fe-4S]2+ cluster + 2 S-Adenosyl-L-methionine + 2 Reduced [2Fe-2S] ferredoxin + 8 H+ <=> Enzyme N6-(dihydrolipoyl)lysine + [Fe-S] cluster scaffold protein + 2 Hydrogen sulfide + 4 Fe2+ + 2 L-Methionine + 2 5'-Deoxyadenosine + 2 Oxidized [2Fe-2S] ferredoxin (R12423, EC 2.8.1.8). Catalysed by lipoyl synthase: lipA (H2674_08305), lipA (H2674_21705).
(3) From the substrate of step 1: Octanoyl-[acp] => [Glycine cleavage system H]-N6-octanoyl-L-lysine. Reaction R12428.
(4) [Glycine cleavage system H]-N6-octanoyl-L-lysine => Dihydrolipoylprotein. [Glycine cleavage system H]-N6-octanoyl-L-lysine + [Fe-S] cluster scaffold protein carrying a [4Fe-4S]2+ cluster + 2 S-Adenosyl-L-methionine + 2 Reduced [2Fe-2S] ferredoxin + 8 H+ <=> Dihydrolipoylprotein + [Fe-S] cluster scaffold protein + 2 Hydrogen sulfide + 4 Fe2+ + 2 L-Methionine + 2 5'-Deoxyadenosine + 2 Oxidized [2Fe-2S] ferredoxin (R12424, EC 2.8.1.8). Catalysed by lipoyl synthase: lipA.

## Further reactions
- Uroporphyrinogen III => Precorrin 2. 2 S-Adenosyl-L-methionine + Uroporphyrinogen III <=> 2 S-Adenosyl-L-homocysteine + Precorrin 2 (R03194, EC 2.1.1.107). Catalysed by uroporphyrin-III C-methyltransferase: cobA (H2674_08640); uroporphyrinogen III methyltransferase / synthase: cobA.
- Cobalt-sirohydrochlorin => Cobalt-factor III. Cobalt-sirohydrochlorin + S-Adenosyl-L-methionine <=> Cobalt-factor III + S-Adenosyl-L-homocysteine (R05808, EC 2.1.1.151). Catalysed by precorrin-2/cobalt-factor-2 C20-methyltransferase: cobI (H2674_10840).
- Cobalt-factor III => Cobalt-precorrin 4. S-Adenosyl-L-methionine + Cobalt-factor III + Reduced acceptor <=> S-Adenosyl-L-homocysteine + Cobalt-precorrin 4 + Acceptor (R11580, EC 2.1.1.272). Catalysed by cobalt-precorrin 5A hydrolase / cobalt-factor III methyltransferase / precorrin-3B C17-methyltransferase: cobJ (H2674_10845).
- Cobalt-precorrin 4 => Cobalt-precorrin 5A. Cobalt-precorrin 4 + S-Adenosyl-L-methionine <=> Cobalt-precorrin 5A + S-Adenosyl-L-homocysteine (R05810, EC 2.1.1.271). Catalysed by precorrin-4/cobalt-precorrin-4 C11-methyltransferase: cobM (H2674_14275).
- Cobalt-precorrin 5A => Cobalt-precorrin 5B. Cobalt-precorrin 5A + H2O <=> Cobalt-precorrin 5B + Acetaldehyde (R07772, EC 3.7.1.12). Catalysed by cobalt-precorrin 5A hydrolase / cobalt-factor III methyltransferase / precorrin-3B C17-methyltransferase: cobJ.
- Cobalt-dihydro-precorrin 6 => Cobalt-precorrin 7. Cobalt-dihydro-precorrin 6 + S-Adenosyl-L-methionine <=> Cobalt-precorrin 7 + S-Adenosyl-L-homocysteine + CO2 (R07774, EC 2.1.1.196). Catalysed by precorrin-6B C5,15-methyltransferase / cobalt-precorrin-6B C5,C15-methyltransferase: cbiE (H2674_07740), cbiE (H2674_10825); cobalt-precorrin-6B (C15)-methyltransferase: cbiT (H2674_26200).
- Cobalt-precorrin 7 => Cobalt-precorrin 8. Cobalt-precorrin 7 + S-Adenosyl-L-methionine <=> Cobalt-precorrin 8 + S-Adenosyl-L-homocysteine (R07775, EC 2.1.1.289). Catalysed by precorrin-6B C5,15-methyltransferase / cobalt-precorrin-6B C5,C15-methyltransferase: cbiE.
- 2-Succinyl-5-enolpyruvyl-6-hydroxy-3-cyclohexene-1-carboxylate => (1R,6R)-6-Hydroxy-2-succinylcyclohexa-2,4-diene-1-carboxylate. 2-Succinyl-5-enolpyruvyl-6-hydroxy-3-cyclohexene-1-carboxylate <=> (1R,6R)-6-Hydroxy-2-succinylcyclohexa-2,4-diene-1-carboxylate + Pyruvate (R08166, EC 4.2.99.20). Catalysed by 2-succinyl-6-hydroxy-2,4-cyclohexadiene-1-carboxylate synthase: menH (H2674_24245).
- 2-Succinylbenzoyl-CoA => 1,4-Dihydroxy-2-naphthoyl-CoA. 2-Succinylbenzoyl-CoA <=> 1,4-Dihydroxy-2-naphthoyl-CoA + H2O (R07263, EC 4.1.3.36). Catalysed by naphthoate synthase: menB (H2674_15055).
- 2-Phytyl-1,4-naphthoquinone => Demethylphylloquinol. 2-Phytyl-1,4-naphthoquinone + NADPH + H+ <=> Demethylphylloquinol + NADP+ (R11061, EC 1.6.5.12). Catalysed by demethylphylloquinone reductase: H2674_14435.
- Demethylphylloquinol => Phylloquinol. Demethylphylloquinol + S-Adenosyl-L-methionine <=> Phylloquinol + S-Adenosyl-L-homocysteine (R04994, EC 2.1.1.329). Catalysed by demethylphylloquinol methyltransferase: ubiE (H2674_23165).
- Precorrin 2 => Precorrin 3A. S-Adenosyl-L-methionine + Precorrin 2 <=> S-Adenosyl-L-homocysteine + Precorrin 3A + H+ (R03948, EC 2.1.1.130). Catalysed by precorrin-2/cobalt-factor-2 C20-methyltransferase: cobI.
- Precorrin 3B => Precorrin 4. S-Adenosyl-L-methionine + Precorrin 3B <=> S-Adenosyl-L-homocysteine + Precorrin 4 (R05180, EC 2.1.1.131). Catalysed by cobalt-precorrin 5A hydrolase / cobalt-factor III methyltransferase / precorrin-3B C17-methyltransferase: cobJ.
- Precorrin 4 => Precorrin 5. S-Adenosyl-L-methionine + Precorrin 4 <=> S-Adenosyl-L-homocysteine + Precorrin 5 (R05181, EC 2.1.1.133). Catalysed by precorrin-4/cobalt-precorrin-4 C11-methyltransferase: cobM.
- Precorrin 6Y => Precorrin 8X. 2 S-Adenosyl-L-methionine + Precorrin 6Y <=> 2 S-Adenosyl-L-homocysteine + Precorrin 8X + CO2 (R05149, EC 2.1.1.132). Catalysed by precorrin-6B C5,15-methyltransferase / cobalt-precorrin-6B C5,C15-methyltransferase: cbiE.
- Hydrogenobyrinate a,c diamide => Cob(II)yrinate a,c diamide. Hydrogenobyrinate a,c diamide + Cobalt ion + ATP + H2O <=> Cob(II)yrinate a,c diamide + Orthophosphate + ADP + H+ (R05227, EC 6.6.1.2). Catalysed by cobaltochelatase CobN: cobN (H2674_27120).
- 2,5-Diamino-6-(5-phospho-D-ribosylamino)pyrimidin-4(3H)-one => 5-Amino-6-(5'-phosphoribosylamino)uracil. 2,5-Diamino-6-(5-phospho-D-ribosylamino)pyrimidin-4(3H)-one + H2O <=> 5-Amino-6-(5'-phosphoribosylamino)uracil + Ammonia (R03459, EC 3.5.4.26). Catalysed by diaminohydroxyphosphoribosylaminopyrimidine deaminase / 5-amino-6-(5-phosphoribosylamino)uracil reductase: ribD (H2674_04845).
- 5-Amino-6-(5'-phosphoribosylamino)uracil => 5-Amino-6-(5'-phospho-D-ribitylamino)uracil. 5-Amino-6-(5'-phospho-D-ribitylamino)uracil + NADP+ <=> 5-Amino-6-(5'-phosphoribosylamino)uracil + NADPH + H+ (R03458, EC 1.1.1.193). Catalysed by diaminohydroxyphosphoribosylaminopyrimidine deaminase / 5-amino-6-(5-phosphoribosylamino)uracil reductase: ribD.
- Aminoimidazole ribotide => 4-Amino-2-methyl-5-(phosphooxymethyl)pyrimidine. Aminoimidazole ribotide + S-Adenosyl-L-methionine <=> 4-Amino-2-methyl-5-(phosphooxymethyl)pyrimidine + 5'-Deoxyadenosine + L-Methionine + Formate + CO (R03472, EC 4.1.99.17). Catalysed by phosphomethylpyrimidine synthase: thiC (H2674_26880).
- Thiamin monophosphate => Thiamin diphosphate. ATP + Thiamin monophosphate <=> ADP + Thiamin diphosphate (R00617, EC 2.7.4.16). Catalysed by thiamine-monophosphate kinase: H2674_13235.
- Coproporphyrinogen III => Coproporphyrin III. Coproporphyrinogen III + 3 Oxygen <=> Coproporphyrin III + 3 Hydrogen peroxide (R04178, EC 1.3.3.15). Catalysed by protoporphyrinogen/coproporphyrinogen III oxidase: hemG.
- Glycine => Iminoglycine. Glycine + Oxygen <=> Iminoglycine + Hydrogen peroxide (R07463, EC 1.4.3.19). Catalysed by glycine oxidase: thiO (H2674_22475).
- 7,8-Dihydroneopterin => 6-(Hydroxymethyl)-7,8-dihydropterin. 7,8-Dihydroneopterin <=> Glycolaldehyde + 6-(Hydroxymethyl)-7,8-dihydropterin (R03504, EC 4.1.2.25). Catalysed by 7,8-dihydroneopterin aldolase/epimerase/oxygenase: folB (H2674_05870).
- 6-(Hydroxymethyl)-7,8-dihydropterin => Dihydropteroate. 6-(Hydroxymethyl)-7,8-dihydropterin + 4-Aminobenzoate <=> Dihydropteroate + H2O (R03066, EC 2.5.1.15). Catalysed by dihydropteroate synthase: folP (H2674_15835).
- 6-Hydroxymethyl-7,8-dihydropterin diphosphate => Dihydropteroate. 6-Hydroxymethyl-7,8-dihydropterin diphosphate + 4-Aminobenzoate <=> Diphosphate + Dihydropteroate (R03067, EC 2.5.1.15). Catalysed by dihydropteroate synthase: folP.
- 3-Amino-2-oxopropyl phosphate => Pyridoxine phosphate. 3-Amino-2-oxopropyl phosphate + 1-Deoxy-D-xylulose 5-phosphate <=> Pyridoxine phosphate + Orthophosphate + 2 H2O (R05838, EC 2.6.99.2). Catalysed by pyridoxine 5-phosphate synthase: H2674_09675.
- 3-Methyl-2-oxobutanoic acid => 2-Dehydropantoate. 5,10-Methylenetetrahydrofolate + 3-Methyl-2-oxobutanoic acid + H2O <=> Tetrahydrofolate + 2-Dehydropantoate (R01226, EC 2.1.2.11). Catalysed by 3-methyl-2-oxobutanoate hydroxymethyltransferase: panB (H2674_17715).
- Pantetheine 4'-phosphate => Dephospho-CoA. ATP + Pantetheine 4'-phosphate <=> Diphosphate + Dephospho-CoA (R03035, EC 2.7.7.3). Catalysed by pantetheine-phosphate adenylyltransferase: coaD (H2674_09645).
- L-Glutamine => Carbamoyl phosphate. 2 ATP + L-Glutamine + HCO3- + H2O <=> 2 ADP + Orthophosphate + L-Glutamate + Carbamoyl phosphate (R00575, EC 6.3.5.5). Catalysed by carbamoyl-phosphate synthase large subunit: carB (H2674_22790); carbamoyl-phosphate synthase small subunit: carA (H2674_15940).
- N-Carbamoyl-L-aspartate => (S)-Dihydroorotate. (S)-Dihydroorotate + H2O <=> N-Carbamoyl-L-aspartate (R01993, EC 3.5.2.3). Catalysed by dihydroorotase: H2674_13465, H2674_19140.
- Orotidine 5'-phosphate => UMP. Orotidine 5'-phosphate <=> UMP + CO2 (R00965, EC 4.1.1.23). Catalysed by orotidine-5'-phosphate decarboxylase: pyrF (H2674_09630).
- 5-Amino-6-(1-D-ribitylamino)uracil => 5-Amino-5-(4-hydroxybenzyl)-6-(D-ribitylimino)-5,6-dihydrouracil. 5-Amino-6-(1-D-ribitylamino)uracil + L-Tyrosine + S-Adenosyl-L-methionine <=> 5-Amino-5-(4-hydroxybenzyl)-6-(D-ribitylimino)-5,6-dihydrouracil + Iminoglycine + L-Methionine + 5'-Deoxyadenosine (R12161, EC 2.5.1.147). Catalysed by 5-amino-6-(D-ribitylamino)uracil---L-tyrosine 4-hydroxyphenyl transferase: cofH (H2674_20600).
- 3-Aminopropanal => beta-Alanine. 3-Aminopropanal + NAD+ + H2O <=> beta-Alanine + NADH + H+ (R00904, EC 1.2.1.3). Catalysed by aldehyde dehydrogenase (NAD+): H2674_25505.
- 8-Amino-7-(carboxyamino)nonanoate => Dethiobiotin. 8-Amino-7-(carboxyamino)nonanoate + ATP <=> Dethiobiotin + ADP + Orthophosphate (R12934, EC 6.3.3.3). Catalysed by dethiobiotin synthetase: bioD.
- UDP <=> UTP. ATP + UDP <=> ADP + UTP (R00156, EC 2.7.4.6). Catalysed by nucleoside-diphosphate kinase: ndk.
- CTP <=> CDP. ATP + CDP <=> ADP + CTP (R00570, EC 2.7.4.6). Catalysed by nucleoside-diphosphate kinase: ndk.
- 5,10-Methylenetetrahydrofolate <=> 5,10-Methenyltetrahydrofolate. 5,10-Methylenetetrahydrofolate + NADP+ <=> 5,10-Methenyltetrahydrofolate + NADPH (R01220, EC 1.5.1.5). Catalysed by methylenetetrahydrofolate dehydrogenase (NADP+) / methenyltetrahydrofolate cyclohydrolase: folD (H2674_09700).
- 5,10-Methenyltetrahydrofolate <=> 10-Formyltetrahydrofolate. 5,10-Methenyltetrahydrofolate + H2O <=> 10-Formyltetrahydrofolate + H+ (R01655, EC 3.5.4.9). Catalysed by methylenetetrahydrofolate dehydrogenase (NADP+) / methenyltetrahydrofolate cyclohydrolase: folD.
- gamma-L-Glutamyl-L-cysteine => Glutathione. ATP + gamma-L-Glutamyl-L-cysteine + Glycine <=> ADP + Orthophosphate + Glutathione (R00497, EC 6.3.2.3). Catalysed by glutathione synthase: gshB (H2674_13370).
- Chorismate => 4-Amino-4-deoxychorismate. Chorismate + L-Glutamine <=> 4-Amino-4-deoxychorismate + L-Glutamate (R01716, EC 2.6.1.85). Catalysed by para-aminobenzoate synthetase / 4-amino-4-deoxychorismate lyase: pabB (H2674_08285).
- 4-Amino-4-deoxychorismate => 4-Aminobenzoate. 4-Amino-4-deoxychorismate <=> 4-Aminobenzoate + Pyruvate (R05553, EC 4.1.3.38). Catalysed by para-aminobenzoate synthetase / 4-amino-4-deoxychorismate lyase: pabB.
- gamma-Tocopherol => alpha-Tocopherol. S-Adenosyl-L-methionine + gamma-Tocopherol <=> S-Adenosyl-L-homocysteine + alpha-Tocopherol (R07236, EC 2.1.1.95). Catalysed by tocopherol O-methyltransferase: H2674_12695.
- delta-Tocopherol => beta-Tocopherol. delta-Tocopherol + S-Adenosyl-L-methionine <=> beta-Tocopherol + S-Adenosyl-L-homocysteine (R07504, EC 2.1.1.95). Catalysed by tocopherol O-methyltransferase: H2674_12695.
- GTP => 7,8-Dihydroneopterin 3'-triphosphate. GTP + H2O <=> 7,8-Dihydroneopterin 3'-triphosphate + Formate (R00424, EC 3.5.4.16). Catalysed by GTP cyclohydrolase IA: folE (H2674_12120), folE (H2674_18490).
- Enzyme N6-(dihydrolipoyl)lysine <=> Enzyme N6-(lipoyl)lysine. Enzyme N6-(dihydrolipoyl)lysine + NAD+ <=> Enzyme N6-(lipoyl)lysine + NADH + H+ (R07618, EC 1.8.1.4). Catalysed by dihydrolipoyl dehydrogenase: lpdA (H2674_14525).
- Cob(I)alamin => Cobamide coenzyme. ATP + Cob(I)alamin <=> Triphosphate + Cobamide coenzyme (R01492, EC 2.5.1.17). Catalysed by cob(I)alamin adenosyltransferase: cobO.

## Other genes on the map
- folK (H2674_20590): 2-amino-4-hydroxy-6-hydroxymethyldihydropteridine diphosphokinase [K00950; EC 2.7.6.3]

## Modules complete in this genome
- Adenine ribonucleotide biosynthesis, IMP => ADP,ATP (M00049)
- Pantothenate biosynthesis, valine/L-aspartate => pantothenate (M00119)
- Heme biosynthesis, plants and bacteria, glutamate => heme (M00121)
